One subsystem of AGORA2 Ruminococcaceae nov ERR1022449, a genome-scale metabolic model of Ruminococcaceae nov ERR1022449, version 2.01: 6 reactions and 5 genes.

- Water + N6-Acetyl-LL-2,6-diaminoheptanedioate <-> LL-2,6-Diaminoheptanedioate + Acetate in the cytosol. N-acetyl-L,L-diaminopimelate deacetylase (EC 3.5.1.47), encoded by ERR1022449.contigs.RAST.CDS.694.
- LL-2,6-Diaminoheptanedioate + 2-Oxoglutarate <-> L-glutamate + Water + proton + 2,3,4,5-Tetrahydrodipicolinate in the cytosol. L,L-diaminopimelate aminotransferase (EC 2.6.1.83), encoded by ERR1022449.contigs.RAST.CDS.1095.
- LL-2,6-Diaminoheptanedioate <-> meso-2,6-Diaminoheptanedioate in the cytosol. diaminopimelate epimerase (EC 5.1.1.7), encoded by ERR1022449.contigs.RAST.CDS.1096.
- meso-2,6-Diaminoheptanedioate + proton -> Carbon dioxide + L-lysine in the cytosol. diaminopimelate decarboxylase (EC 4.1.1.20), encoded by ERR1022449.contigs.RAST.CDS.1084.
- proton + L-lysine -> 1,5-Diaminopentane + Carbon dioxide in the cytosol. lysine decarboxylase (EC 4.1.1.18), encoded by ERR1022449.contigs.RAST.CDS.2244.
- L-2-Amino-6-oxopimelate -> Water + proton + 2,3,4,5-Tetrahydrodipicolinate in the cytosol. L-2-Amino-6-oxopimelate conversion to 2,3,4,5-Tetrahydrodipicolinate (spontaneous), no gene assigned.

Genes: ERR1022449.contigs.RAST.CDS.1095, ERR1022449.contigs.RAST.CDS.694, ERR1022449.contigs.RAST.CDS.1084, ERR1022449.contigs.RAST.CDS.1096, ERR1022449.contigs.RAST.CDS.2244

Subsystem: Lysine metabolism